filtered-Reactions.tbl (DriesClose/Validation-PaRMMoSaHN): L-ornithine biosynthesis II
Organism: an organism or community that the file does not name
3 reactions and 2 genes.

reaction | equation | compartment | EC | gene rule | PMID
rxn00179_c0: ATP:L-glutamate 5-phosphotransferase | ATP + L-Glutamate <-> ADP + L-Glutamyl 5-phosphate | cytosol | 2.7.2.11 | KDHFCO_04635 | -
rxn02373_c0: L-glutamate-5-semialdehyde:NADP+ 5-oxidoreductase (phosphorylating) | H+ + NADPH + L-Glutamyl 5-phosphate -> Phosphate + NADP + L-Glutamate5-semialdehyde | cytosol | 1.2.1.41 | KDHFCO_04640 | -
rxn02990_c0: (S)-4-Amino-5-oxopentanoate:NADP+ 5-oxidoreductase | NADPH + L-Glutamyl 1-phosphate -> Phosphate + NADP + L-Glutamate1-semialdehyde | cytosol | 1.2.1.41 | KDHFCO_04640 | -